Propanoate metabolism in an organism or community that the file does not name
Subsystem of SRR9219958.asm1 (Gibbons-Lab/2021_microbiome_course_data), a genome-scale metabolic model of an organism or community that the file does not name. It holds 4 reactions and 2 genes.
The model file names no subsystems; reactions are grouped by the subsystem or pathway that their identifiers have in BiGG, VMH, KEGG or MetaCyc, so a group may be only a fragment of its pathway.

1. APAT_1
   ATP + Propionate (n-C3:0) ⇌ Propionyladenylate + Diphosphate  (cytosol)
   Genes: k141_137_5

2. PACPT_1
   CoA + Propionyladenylate ⇌ AMP + Propanoyl-CoA  (cytosol)
   Genes: k141_137_5

3. Propionyl-CoA carboxylase, EC 6.4.1.3
   ATP + Bicarbonate + Propanoyl-CoA → ADP + H+ + (S)-Methylmalonyl-CoA + Phosphate  (cytosol)
   Genes: k141_25_34

4. (S)-Methylmalonate semialdehyde:NAD+ oxidoreductase (CoA-propanoylating), EC 1.2.1.27
   CoA + (S)-Methylmalonate semialdehyde + NAD+ → CO2 + NADH + Propanoyl-CoA  (cytosol)

Genes: k141_137_5, k141_25_34